Organism: Bos taurus
Category: Metabolic
Propagated by homology from PW042582

Reactions among these elements
1. Dihydroxyacetone phosphate + NADH => Glycerol 3-phosphate + NAD; catalysed by Glycerol-3-phosphate dehydrogenase [NAD(+)], cytoplasmic (GPD1)
2. Isodocosanoyl-CoA + Glycerol 3-phosphate => Coenzyme A + LysoPA(i-22:0/0:0); catalysed by Glycerol-3-phosphate acyltransferase (GNPAT)
3. LysoPA(i-22:0/0:0) + Tetradecanoyl-CoA  => Coenzyme A + PA(i-22:0/14:0); catalysed by 1-Acyl-sn-glycerol-3-phosphate acyltransferase (AGPAT1)
4. PA(i-22:0/14:0) + Water => DG(i-22:0/14:0/0:0) + Phosphate; catalysed by Phosphatidate phosphatase
5. DG(i-22:0/14:0/0:0) + Octanoyl-CoA => TG(i-22:0/14:0/8:0) + Coenzyme A; catalysed by Diacylglycerol O-acyltransferase

Proteins
Glycerol-3-phosphate dehydrogenase [NAD(+)], cytoplasmic (GPD1, Q5EA88)

Metabolites
Coenzyme A; DG(i-22:0/14:0/0:0); Dihydroxyacetone phosphate; Glycerol 3-phosphate; Hydrogen Ion; Isodocosanoyl-CoA; LysoPA(i-22:0/0:0); NAD; NADH; Octanoyl-CoA; PA(i-22:0/14:0); Phosphate; Tetradecanoyl-CoA ; TG(i-22:0/14:0/8:0); Water

Description
A triglyceride (TG, triacylglycerol, TAG, or triacylglyceride) is an ester derived from glycerol and three fatty acids. Triglycerides are the main constituents of body fat in humans and other animals, as well as vegetable fat. They are also present in the blood to enable the bidirectional transference of adipose fat and blood glucose from the liver, and are a major component of human skin oils. (Wikipedia) De novo biosynthesis of triglycerides is also known as the phosphatidic acid pathway, and it is mainly associated with the liver and adipose tissue. All membrane-localized enzymes are coloured dark green in the image. First, dihydroxyacetone phosphate (or glycerone phosphate) from glycolysis is used by the cytosolic enzyme glycerol-3-phosphate dehydrogenase [NAD(+)] to synthesize sn-glycerol 3-phosphate. Second, the mitochondrial outer membrane enzyme glycerol-3-phosphate acyltransferase esterifies an acyl-group to the sn-1 position of sn-glycerol 3-phosphate to form 1-acyl-sn-glycerol 3-phosphate (lysophosphatidic acid or LPA). The next three steps are localized to the endoplasmic reticulum membrane. The enzyme 1-acyl-sn-glycerol-3-phosphate acyltransferase converts LPA into phosphatidic acid (1,2-diacyl-sn-glycerol 3-phosphate) by esterifying an acyl-group to the sn-2 position of the glycerol backbone. Next, magnesium-dependent phosphatidate phosphatase catalyzes the conversion of phosphatidic acid into diacylglycerol. Last, the enzyme diacylglycerol O-acyltransferase synthesizes triacylglycerol from diacylglycerol and a fatty acyl-CoA.

Pathway: De Novo Triacylglycerol Biosynthesis TG(i-22:0/14:0/8:0) (PW166767)